Nucleotide metabolism - Acinetobacter sp. LUNF3
KEGG pathway acif01232
Organism: Acinetobacter sp. LUNF3 (Prokaryotes > Bacteria > other Gammaproteobacteria > Acinetobacter)
Projected from a reference pathway through KEGG orthologs, so not all of it need apply to this organism.
Only part of this genome's gene assignments is listed here.
Class: Pathway map

Pyrimidine deoxyribonucleotide biosynthesis, UDP => dTTP (module M00938, complete in this genome)
1) UDP <=> dUDP. Reaction R02018.
2) dUDP <=> dUTP. ATP + dUDP <=> ADP + dUTP (R02331, EC 2.7.4.6). Catalysed by nucleoside-diphosphate kinase: ndk (MN200_13550).
3) dUTP => dUMP. dUTP + H2O <=> dUMP + Diphosphate (R02100, EC 3.6.1.23). Catalysed by dUTP diphosphatase: dut (MN200_03665).
4) dUMP => dTMP. dUMP + 5,10-Methylenetetrahydrofolate <=> Dihydrofolate + dTMP (R02101, EC 2.1.1.45). Catalysed by thymidylate synthase: thyA (MN200_02570).
5) dTMP => dTDP. ATP + dTMP <=> ADP + dTDP (R02094, EC 2.7.4.9). Catalysed by dTMP kinase: tmk (MN200_06295).
6) dTDP <=> dTTP. ATP + dTDP <=> ADP + dTTP (R02093, EC 2.7.4.6). Catalysed by nucleoside-diphosphate kinase: ndk.

Adenine ribonucleotide biosynthesis, IMP => ADP,ATP (module M00049, complete in this genome)
1) IMP => N6-(1,2-Dicarboxyethyl)-AMP. Reaction R01135.
2) N6-(1,2-Dicarboxyethyl)-AMP => AMP. N6-(1,2-Dicarboxyethyl)-AMP <=> Fumarate + AMP (R01083, EC 4.3.2.2). Catalysed by adenylosuccinate lyase: purB (MN200_05640).
3) AMP <=> ADP. ATP + AMP <=> 2 ADP (R00127, EC 2.7.4.3). Catalysed by adenylate kinase: adk (MN200_05450).
4) ADP <=> ATP. ATP + NDP <=> ADP + Nucleoside triphosphate (R00331, EC 2.7.4.6). Catalysed by nucleoside-diphosphate kinase: ndk.

Deoxyribonucleotide biosynthesis, ADP/GDP/CDP/UDP => dATP/dGTP/dCTP/dUTP (module M00053, partly present)
1) ADP => dADP. Reaction R02017.
2) dADP <=> dATP. ATP + dADP <=> ADP + dATP (R01137, EC 2.7.4.6). Catalysed by nucleoside-diphosphate kinase: ndk.
3) New starting compound: GDP => dGDP. Reaction R02019.
4) dGDP <=> dGTP. ATP + dGDP <=> ADP + dGTP (R01857, EC 2.7.4.6). Catalysed by nucleoside-diphosphate kinase: ndk.
5) New starting compound: CDP => dCDP. Reaction R02024.
6) dCDP <=> dCTP. ATP + dCDP <=> ADP + dCTP (R02326, EC 2.7.4.6). Catalysed by nucleoside-diphosphate kinase: ndk.
7) New starting compound: UDP <=> dUDP. Reaction R02018.
8) dUDP <=> dUTP. Reaction R02331 (ndk), as in step 2 of module M00938.

Adenine ribonucleotide degradation, AMP => Urate (module M00958, partly present)
1) AMP => IMP. Reaction R00181.
2) IMP => Inosine. IMP + H2O <=> Inosine + Orthophosphate (R01126, EC 3.1.3.5, 3.1.3.-). Catalysed by 5'/3'-nucleotidase: surE (MN200_05725); GMP/IMP 5'-nucleotidase: MN200_09705.
3) From the substrate of step 1: AMP => Adenosine. AMP + H2O <=> Adenosine + Orthophosphate (R00183, EC 3.1.3.5). Catalysed by 5'/3'-nucleotidase: surE.
4) Adenosine => Inosine. Adenosine + H2O <=> Inosine + Ammonia (R01560, EC 3.5.4.4). Catalysed by purine-nucleoside/S-methyl-5'-thioadenosine phosphorylase / adenosine deaminase: pgeF (MN200_12030).
5) Inosine <=> Hypoxanthine. Inosine + Orthophosphate <=> Hypoxanthine + alpha-D-Ribose 1-phosphate (R01863, EC 2.4.2.1). Catalysed by purine-nucleoside/S-methyl-5'-thioadenosine phosphorylase / adenosine deaminase: pgeF.
6) Hypoxanthine => Xanthine. Reaction R01768 or R01769.
7) Xanthine => Urate. Reaction R02103 or R02107.

Guanine ribonucleotide biosynthesis, IMP => GDP,GTP (module M00050, partly present)
1) IMP => Xanthosine 5'-phosphate. IMP + NAD+ + H2O <=> Xanthosine 5'-phosphate + NADH + H+ (R01130, EC 1.1.1.205). Catalysed by IMP dehydrogenase: guaB (MN200_15380).
2) Xanthosine 5'-phosphate => GMP. Reaction R01230 or R01231.
3) GMP <=> GDP. ATP + GMP <=> ADP + GDP (R00332, EC 2.7.4.8). Catalysed by guanylate kinase: gmk (MN200_14560).
4) GDP <=> GTP. ATP + GDP <=> ADP + GTP (R00330, EC 2.7.4.6). Catalysed by nucleoside-diphosphate kinase: ndk.

Pyrimidine ribonucleotide biosynthesis, UMP => UDP/UTP,CDP/CTP (module M00052, partly present)
1) UMP <=> UDP. ATP + UMP <=> ADP + UDP (R00158, EC 2.7.4.22). Catalysed by uridylate kinase: pyrH (MN200_09790).
2) UDP <=> UTP. ATP + UDP <=> ADP + UTP (R00156, EC 2.7.4.6). Catalysed by nucleoside-diphosphate kinase: ndk.
3) UTP => CTP. Reaction R00571 or R00573.
4) CTP <=> CDP. ATP + CDP <=> ADP + CTP (R00570, EC 2.7.4.6). Catalysed by nucleoside-diphosphate kinase: ndk.

Guanine ribonucleotide degradation, GMP => Urate (module M00959, partly present)
1) GMP => Guanosine. GMP + H2O <=> Guanosine + Orthophosphate (R01227, EC 3.1.3.5, 3.1.3.-). Catalysed by 5'/3'-nucleotidase: surE; GMP/IMP 5'-nucleotidase: MN200_09705.
2) Guanosine <=> Guanine. Guanosine + Orthophosphate <=> Guanine + alpha-D-Ribose 1-phosphate (R02147, EC 2.4.2.1). Catalysed by purine-nucleoside/S-methyl-5'-thioadenosine phosphorylase / adenosine deaminase: pgeF.
3) Guanine => Xanthine. Guanine + H2O <=> Xanthine + Ammonia (R01676, EC 3.5.4.3). Catalysed by guanine deaminase: guaD (MN200_16080).
4) Xanthine => Urate. Reaction R02103 or R02107.

Further reactions
  Hypoxanthine => IMP. IMP + Diphosphate <=> Hypoxanthine + 5-Phospho-alpha-D-ribose 1-diphosphate (R01132, EC 2.4.2.8). Catalysed by hypoxanthine phosphoribosyltransferase: hpt (MN200_16085).
  dGMP => Deoxyguanosine. dGMP + H2O <=> Deoxyguanosine + Orthophosphate (R01968, EC 3.1.3.5). Catalysed by 5'/3'-nucleotidase: surE.
  Guanine => GMP. GMP + Diphosphate <=> Guanine + 5-Phospho-alpha-D-ribose 1-diphosphate (R01229, EC 2.4.2.8). Catalysed by hypoxanthine phosphoribosyltransferase: hpt.
  dGMP <=> dGDP. ATP + dGMP <=> ADP + dGDP (R02090, EC 2.7.4.8). Catalysed by guanylate kinase: gmk.
  Uracil => UMP. UMP + Diphosphate <=> Uracil + 5-Phospho-alpha-D-ribose 1-diphosphate (R00966, EC 2.4.2.9). Catalysed by uracil phosphoribosyltransferase: upp (MN200_12380).
  UMP => Uridine. UMP + H2O <=> Uridine + Orthophosphate (R00963, EC 3.1.3.5). Catalysed by 5'/3'-nucleotidase: surE.
  CMP => Cytidine. CMP + H2O <=> Cytidine + Orthophosphate (R00511, EC 3.1.3.5). Catalysed by 5'/3'-nucleotidase: surE.
  CMP <=> CDP. ATP + CMP <=> ADP + CDP (R00512, EC 2.7.4.25). Catalysed by CMP/dCMP kinase: cmk (MN200_07365).
  dUMP => dUDP. ATP + dUMP <=> ADP + dUDP (R02098, EC 2.7.4.9). Catalysed by dTMP kinase: tmk.
  dUMP => Deoxyuridine. dUMP + H2O <=> Deoxyuridine + Orthophosphate (R02102, EC 3.1.3.5). Catalysed by 5'/3'-nucleotidase: surE.
  dCMP => Deoxycytidine. dCMP + H2O <=> Deoxycytidine + Orthophosphate (R01664, EC 3.1.3.5). Catalysed by 5'/3'-nucleotidase: surE.
  dCMP <=> dCDP. ATP + dCMP <=> ADP + dCDP (R01665, EC 2.7.4.25). Catalysed by CMP/dCMP kinase: cmk.
  dCTP => dUTP. dCTP + H2O <=> dUTP + Ammonia (R02325, EC 3.5.4.13). Catalysed by dCTP deaminase: dcd (MN200_04850).
  dTMP => Thymidine. dTMP + H2O <=> Thymidine + Orthophosphate (R01569, EC 3.1.3.5). Catalysed by 5'/3'-nucleotidase: surE.
  dTTP => dTMP. dTTP + H2O <=> dTMP + Diphosphate (R11323, EC 3.6.1.9). Catalysed by nucleoside triphosphate diphosphatase: mazG (MN200_03045).
  Adenosine <=> Adenine. Adenosine + Orthophosphate <=> Adenine + alpha-D-Ribose 1-phosphate (R01561, EC 2.4.2.1). Catalysed by purine-nucleoside/S-methyl-5'-thioadenosine phosphorylase / adenosine deaminase: pgeF.
  Xanthine => Xanthosine 5'-phosphate. Xanthosine 5'-phosphate + Diphosphate <=> Xanthine + 5-Phospho-alpha-D-ribose 1-diphosphate (R02142, EC 2.4.2.8). Catalysed by hypoxanthine phosphoribosyltransferase: hpt.
  Xanthosine 5'-phosphate => Xanthosine. Xanthosine 5'-phosphate + H2O <=> Xanthosine + Orthophosphate (R02719, EC 3.1.3.5). Catalysed by 5'/3'-nucleotidase: surE.
  ATP => AMP. ATP + H2O <=> AMP + Diphosphate (R00087, EC 3.6.1.9). Catalysed by nucleoside triphosphate diphosphatase: mazG.
  GTP => GMP. GTP + H2O <=> GMP + Diphosphate (R00426, EC 3.6.1.9). Catalysed by nucleoside triphosphate diphosphatase: mazG.
  UTP => UMP. UTP + H2O <=> UMP + Diphosphate (R00662, EC 3.6.1.9). Catalysed by nucleoside triphosphate diphosphatase: mazG.
  CTP => CMP. CTP + H2O <=> CMP + Diphosphate (R00515, EC 3.6.1.9). Catalysed by nucleoside triphosphate diphosphatase: mazG.
  XTP => Xanthosine 5'-phosphate. XTP + H2O <=> Xanthosine 5'-phosphate + Diphosphate (R02720, EC 3.6.1.66). Catalysed by XTP/dITP diphosphohydrolase: rdgB (MN200_02625).
  dIDP <=> dITP. ATP + dIDP <=> ADP + dITP (R03530, EC 2.7.4.6). Catalysed by nucleoside-diphosphate kinase: ndk.
  dITP => 2'-Deoxyinosine 5'-phosphate. dITP + H2O <=> 2'-Deoxyinosine 5'-phosphate + Diphosphate (R03531, EC 3.6.1.66). Catalysed by XTP/dITP diphosphohydrolase: rdgB.
  2'-Deoxyinosine 5'-phosphate => Deoxyinosine. 2'-Deoxyinosine 5'-phosphate + H2O <=> Deoxyinosine + Orthophosphate (R12958, EC 3.1.3.5). Catalysed by 5'/3'-nucleotidase: surE.
  IDP <=> ITP. ATP + IDP <=> ADP + ITP (R00722, EC 2.7.4.6). Catalysed by nucleoside-diphosphate kinase: ndk.
  dAMP <=> dADP. ATP + dAMP <=> ADP + dADP (R01547, EC 2.7.4.3). Catalysed by adenylate kinase: adk.
  dAMP => Deoxyadenosine. dAMP + H2O <=> Deoxyadenosine + Orthophosphate (R02088, EC 3.1.3.5). Catalysed by 5'/3'-nucleotidase: surE.

Modules complete in this genome
  Adenine ribonucleotide biosynthesis, IMP => ADP,ATP (M00049)
  Pyrimidine deoxyribonucleotide biosynthesis, UDP => dTTP (M00938)
